bigg_universe (cdanielmachado/carveme): Lipopolysaccharide/O-antigen Biosynthesis
Organism: an organism or community that the file does not name
13 reactions.
The model file names no subsystems; reactions are grouped by the subsystem or pathway that their identifiers have in BiGG, VMH, KEGG or MetaCyc, so a group may be only a fragment of its pathway.

reaction | equation | compartment | EC | gene rule | PMID
ACMAMT: UDP-N-acetyl-D-mannosamine transferase | UDP-N-acetyl-D-mannosamine + Undecaprenyl diphospho N-acetyl-glucosamine <=> H+ + UDP + Undecaprenyl-diphospho-N-acetylglucosamine-N-acetylmannosamine | cytosol | - | - | -
ICLIPAS: Inner core lipid A biosynthesis | 0.3128 GDP-L-fucose + 0.0865 KDO-lipid IV A (Synechococcus elongatus 7942) + 0.0558 Undecaprenyl-diphospho-N-acetylglucosamine-N-acetylmannosamine <=> 0.3128 GDP + Inner core oligosaccharide lipid A (Synechococcus elongatus 7942) + 0.0558 Undecaprenyl diphosphate | cytosol | - | - | -
ICLIPAabcpp: Inner core lipid A transport (periplasm) | ATP [cytosol] + H2O [cytosol] + Inner core oligosaccharide lipid A (Synechococcus elongatus 7942) [cytosol] <=> ADP [cytosol] + H+ [cytosol] + Inner core oligosaccharide lipid A (Synechococcus elongatus 7942) [periplasm] + Phosphate [cytosol] | several | - | - | -
OANTILpp: O-antigen ligation (periplasm) | Inner core oligosaccharide lipid A (Synechococcus elongatus 7942) + O-antigen oligosaccharide (Synechococcus elongatus 7942) <=> O-antigen bound to core oligosaccharide lipid A (Synechococcus elongatus 7942) + H2O | periplasm | - | - | -
COLIPAabcex: O-antigen LPS transport (extracellular) | ATP [cytosol] + O-antigen bound to core oligosaccharide lipid A (Synechococcus elongatus 7942) [periplasm] + H2O [cytosol] <=> ADP [cytosol] + O-antigen bound to core oligosaccharide lipid A (Synechococcus elongatus 7942) [extracellular space] + H+ [cytosol] + Phosphate [cytosol] | several | - | - | -
OANTS: O-antigen synthesis (Synechococcus elongatus 7942) | 2.2481 GDP-D-mannose + 0.0999 UDPglucose + 0.2775 UDPgalactose <=> 2.2481 GDP + 2.6255 H+ + O-antigen oligosaccharide (Synechococcus elongatus 7942) + 0.3774 UDP | cytosol | - | - | -
OANTIabcpp: O-antigen transport (periplasm) | ATP [cytosol] + H2O [cytosol] + O-antigen oligosaccharide (Synechococcus elongatus 7942) [cytosol] <=> ADP [cytosol] + H+ [cytosol] + O-antigen oligosaccharide (Synechococcus elongatus 7942) [periplasm] + Phosphate [cytosol] | several | - | - | -
UAGAAT2: UDP-N-acetylglucosamine acyltransferase (Synechococcus elongatus 7942) | R-3-hydroxypalmitoyl-[acyl-carrier protein] + UDP-N-acetyl-D-glucosamine <=> Acyl carrier protein + UDP-3-O-(3-hydroxyhexadecanoyl)-N-acetylglucosamine | cytosol | - | - | -
U23GAAT2: UDP-3-O-(3-hydroxypalmitoyl)glucosamine acyltransferase (Synechococcus elongatus 7942) | R-3-hydroxypalmitoyl-[acyl-carrier protein] + UDP-3-O-(3-hydroxyhexadecanoyl)-D-glucosamine <=> Acyl carrier protein + H+ + UDP-2,3-bis(3-hydroxyhexadecanoyl)glucosamine | cytosol | - | - | -
LPADSS2: Lipid A disaccaride synthase (Synechococcus elongatus 7942) | 2,3-Bis(3-hydroxyhexadecanoyl)-beta-D-glucosaminyl 1-phosphate + UDP-2,3-bis(3-hydroxyhexadecanoyl)glucosamine <=> H+ + Lipid A Disaccharide (cyanobacterial) + UDP | cytosol | - | - | -
MOAT_1: 3-deoxy-D-manno-octulosonic acid transferase | CMP-3-deoxy-D-manno-octulosonate + Lipid A Disaccharide (cyanobacterial) <=> CMP + KDO-lipid IV A (Synechococcus elongatus 7942) | cytosol | - | - | -
USHD2: UDP-sugar hydrolase (Synechococcus elongatus 7942) | H2O + UDP-2,3-bis(3-hydroxyhexadecanoyl)glucosamine <=> 2 H+ + 2,3-Bis(3-hydroxyhexadecanoyl)-beta-D-glucosaminyl 1-phosphate + UMP | cytosol | - | - | -
UHGADA2: UDP-3-O-acetylglucosamine deacetylase (Synechococcus elongatus 7942) | H2O + UDP-3-O-(3-hydroxyhexadecanoyl)-N-acetylglucosamine <=> Acetate + UDP-3-O-(3-hydroxyhexadecanoyl)-D-glucosamine | cytosol | - | - | -